2702.104 (emmamglass/bacterialvaginosis_interactions), a genome-scale metabolic model of Gardnerella vaginalis: subsystems with one or two reactions
The model file names no subsystems; reactions are grouped by the subsystem or pathway that their identifiers have in BiGG, VMH, KEGG or MetaCyc, so a group may be only a fragment of its pathway.
The model names genes by KEGG entries, such as cyp:PCC8801_1785. These are probably homologs, not this organism's own genes.

1. reduced ferredoxin:dinitrogen oxidoreductase (ATP-hydrolysing), EC 1.18.6.1
   N2 + 8 Reducedferredoxin + 16 H2O + 16 ATP <=> 16 ADP + 16 Phosphate + 2 NH3 + 8 Oxidizedferredoxin + H2 + 6 H+  (cytosol)
   Genes: cyp:PCC8801_1785
2. ATP:carbamate phosphotransferase, EC 2.7.2.2
   Carbamate + ATP <=> ADP + Carbamoylphosphate  (cytosol)
   Genes: gvh:HMPREF9231_0806 or haxi:HAALTHF_04080n or gvh:HMPREF9231_0807
Subsystem: Nitrogen metabolism

1. Reduced Ferredoxin:Acetylene Oxidoreductase (Atp-Hydrolysing), EC 1.18.6.1
   Ethyne + H2O + ATP + H+ + Reducedferredoxin <=> Ethylene + ADP + Phosphate + Oxidizedferredoxin  (cytosol)
   Genes: cyp:PCC8801_1785
2. cis-3-Chloro-2-propene-1-ol:NAD+ oxidoreductase, EC 1.1.1.1
   cis-3-Chloro-2-propene-1-ol + NAD <=> cis-3-Chloroallyl aldehyde + NADH + H+  (cytosol)
   Genes: gvg:HMPREF0421_20841 or gvg:HMPREF0421_21285
Subsystem: Chloroalkane and chloroalkene degradation

1. Udp-N-Acetyl-D-Glucosamine:Undecaprenyl-Phosphate N-Acetyl-D-Glucosamine Phosphotransferase, EC 2.7.8.33
   UDP-N-acetylglucosamine + Undecaprenylphosphate <=> UMP + Undecaprenyl diphospho N-acetyl-glucosamine  (cytosol)
   Genes: gvg:HMPREF0421_20944
Subsystem: enterobacterial common antigen biosynthesis

1. alkanesulfonate, reduced-FMN:oxygen oxidoreductase, EC 1.14.14.5
   Alkanesulfonate + O2 + FMNH2 <=> FMN + Sulfite + RCHO + H2O  (cytosol)
   Genes: pam:PANA_1376
Subsystem: Sulfur metabolism

1. ATP:molybdopterin adenylyltransferase, EC 2.7.7.75
   Molybdopterin + ATP <=> 5'-O-{[({[(5aR,8R,9aR)-2-amino-4-oxo-6-sulfanyl-7-sulfido-3,5,5a,8,9a,10-hexahydro-4H-pyrano[3,2-g]pteridin-8-yl]methoxy}phosphinato)oxy]phosphinato}adenosine + PPi  (cytosol)
   Genes: bbay:A4V04_07180
2. Adenylyl-Molybdopterin:Molybdate Molybdate Transferase (Amp-Forming), EC 2.10.1.1
   Molybdate + H+ + 5'-O-{[({[(5aR,8R,9aR)-2-amino-4-oxo-6-sulfanyl-7-sulfido-3,5,5a,8,9a,10-hexahydro-4H-pyrano[3,2-g]pteridin-8-yl]methoxy}phosphinato)oxy]phosphinato}adenosine <=> Mo-molybdopterin + H2O + AMP  (cytosol)
   Genes: iva:Isova_2221 or aai:AARI_04680
Subsystem: molybdenum cofactor biosynthesis

1. Glu-Trna(Gln):L-Glutamine Amido-Ligase(Adp-Forming), EC 6.3.5.7
   Glu-tRNA(Gln) + H2O + ATP + L-Glutamine <=> Gln-tRNA(Gln) + ADP + Phosphate + L-Glutamate + H+  (cytosol)
   Genes: gvh:HMPREF9231_1345 or gvg:HMPREF0421_20064 or gvg:HMPREF0421_20065 or nac:AQV86_03005
2. Asp-tRNA(Asn):L-glutamine amido-ligase (ADP-forming), EC 6.3.5.6
   Asn-tRNA(Asn) + ADP + Phosphate + L-Glutamate + 2 H+ <=> Asp-tRNA(Asn) + H2O + ATP + L-Glutamine  (cytosol)
   Genes: gvh:HMPREF9231_1345 or gvg:HMPREF0421_20064 or gvg:HMPREF0421_20065 or nac:AQV86_03005
Subsystem: Aminoacyl-tRNA biosynthesis

1. 1D-myo-Inositol 1-phosphate phosphohydrolase, EC 3.1.3.25
   Inositol 1-phosphate + H2O => L-Inositol + Phosphate  (cytosol)
   Genes: gvg:HMPREF0421_20796
2. 1D-myo-Inositol 4-phosphate phosphohydrolase, EC 3.1.3.25
   Inositol 4-phosphate + H2O => Phosphate + L-Inositol  (cytosol)
   Genes: gvg:HMPREF0421_20796
Subsystem: Inositol phosphate metabolism

1. 4-isopropenyl-7-methyloxepan-2-one lactonohydrolase, EC 3.1.1.83
   (4S,7R)-4-Isopropenyl-7-methyl-2-oxo-oxepanone + H2O => (3S)-6-Hydroxy-3-isopropenyl-heptanoate + H+  (cytosol)
   Genes: lmoi:VV02_08280
Subsystem: Limonene and pinene degradation

1. epsilon-Caprolactone lactonohydrolase, EC 3.1.1.-, 3.1.1.17
   2-Oxepanone + H2O => 6-Hydroxyhexanoate + H+  (cytosol)
   Genes: lmoi:VV02_08280
Subsystem: Caprolactam degradation

1. 3-Ketolactose Hydrolase, EC 3.2.1.23
   3-Ketolactose + H2O <=> 3-Keto-beta-D-galactose + beta-D-Glucose  (cytosol)
   Genes: lrs:PX52LOC_03356 or gvh:HMPREF9231_1385 or alus:STSP2_02529 or tit:Thit_0052
Subsystem: lactose degradation II

1. Fumarate Hydratase, EC 4.2.1.2
   L-Malate <=> Fumarate + H2O  (cytosol)
   Genes: ccv:CCV52592_0433
2. Complex_II, EC 1.3.5.1
   Succinate + Q <=> QH2 + Fumarate  (cytosol)
   Genes: gvh:HMPREF9231_0611
Subsystem: Citrate cycle (TCA cycle)

1. 1-deoxy-1-imino-D-erythrose 4-phosphate synthase, EC 2.2.1.1
   Aminofructose 6-phosphate + ribose-5-phosphate <=> Iminoerythrose 4-phosphate + Sedoheptulose7-phosphate  (cytosol)
   Genes: gvh:HMPREF9231_0780 or apv:Apar_0129
Subsystem: Biosynthesis of ansamycins

1. 5-Amino-2-oxopentanoate:2-oxoglutarate aminotransferase, EC 2.6.1.9
   imidazole acetol-phosphate + L-Glutamate <=> L-histidinol-phosphate + 2-Oxoglutarate  (cytosol)
   Genes: gvg:HMPREF0421_21299
Subsystem: Histidine metabolism

1. (R)-Prunasin beta-D-glucohydrolase, EC 3.2.1.118
   H2O + (R)-Prunasin <=> Mandelonitrile + ALPHA-D-GLUCOSE  (cytosol)
   Genes: now:GBF35_11770 or noa:BKM31_32915
2. amygdalin beta-glucosidase, EC 3.2.1.117
   (R)-Prunasin + ALPHA-D-GLUCOSE <=> (R)-Amygdalin + H2O  (cytosol)
   Genes: now:GBF35_11770 or noa:BKM31_32915
Subsystem: Cyanoamino acid metabolism

1. Beta-D-Glucosyl-2-Coumarinate Glucohydrolase, EC 3.2.1.21
   beta-D-Glucosyl-2-coumarinate + H2O <=> 2-Coumarinate + beta-D-Glucose  (cytosol)
   Genes: now:GBF35_11770 or noa:BKM31_32915
Subsystem: Phenylpropanoid biosynthesis

1. Hydroxymethylglutaryl Coa Synthase, Mitochondrial, EC 2.3.3.10, 4.1.3.5
   Acetoacetyl-CoA + H2O + Acetyl-CoA => CoA + H+ + HMG-CoA  (cytosol)
   Genes: gvg:HMPREF0421_21109
Subsystem: Synthesis and degradation of ketone bodies

1. FMN reductase, EC 1.5.1.-, 1.5.1.29, 1.5.1.38
   NADPH + FMN + H+ <=> NADP + FMNH2  (cytosol)
   Genes: gvh:HMPREF9231_0112
Subsystem: Butirosin and neomycin biosynthesis

1. Estrone 3-sulfate sulfohydrolase, EC 3.1.6.1, 3.1.6.2
   Estrone 3-sulfate + H2O => Estrone + Sulfate + H+  (cytosol)
   Genes: vir:X953_15095
Subsystem: Steroid hormone biosynthesis

1. ALAR, EC 5.1.1.1
   L-Alanine <=> D-Alanine  (cytosol)
   Genes: coa:DR71_1499 or rrs:RoseRS_2559 or gvg:HMPREF0421_20911
2. ALAALAr, EC 6.3.2.4
   ATP + 2 D-Alanine => ADP + Phosphate + H+ + Ala-Ala  (cytosol)
   Genes: gvh:HMPREF9231_1243
Subsystem: D-Alanine metabolism

1. O3-Acetyl-L-serine acetate-lyase (adding hydrogen sulfide), EC 2.5.1.47
   O-Acetyl-L-serine + Selenide <=> Selenocysteine + Acetate  (cytosol)
   Genes: pfla:Pflav_073950 or gvg:HMPREF0421_21031
Subsystem: superpathway of seleno-compound metabolism

1. S-Methyl-5'-Thioadenosine Amidohydrolase, EC 3.5.4.31
   H2O + H+ + 5-Methylthioadenosine <=> 5'-Deoxy-5'-methylthioinosine + NH3  (cytosol)
   Genes: ddl:Desdi_2652
Subsystem: S-methyl-5'-thioadenosine degradation III

1. N-Acetyl-D-galactosaminyl-(N-acetylneuraminyl)-D-galactosyl-D- glucosylceramide N-acetylhexosaminohydrolase, EC 3.2.1.52
   GM2 + H2O <=> N-Acetyl-beta-D-galactosamine + GM3  (cytosol)
   Genes: vig:BKP57_05100 or air:NCTC12972_01135 or gdj:Gdia_1396
Subsystem: Glycosphingolipid biosynthesis - ganglio series

1. (2S)-2-Amino-4-Deoxychorismate:L-Glutamate Aminotransferase, EC 2.6.1.86
   L-Glutamine + Chorismate <=> 2-amino-2-deoxyisochorismic acid + L-Glutamate  (cytosol)
   Genes: mste:MSTE_00260
Subsystem: phenazine-1-carboxylate biosynthesis

1. Acrylamidase, EC 3.5.1.4
   Acrylamide + H2O => Acrylate + NH3  (cytosol)
   Genes: lagg:B0E33_10030
Subsystem: Styrene degradation

1. Indole Acetamide Hydrolase, EC 3.5.1.4
   Indole-3-acetamide + H2O => Indoleacetate + NH3  (cytosol)
   Genes: lagg:B0E33_10030
2. Acetyl-CoA:aralkylamine N-acetyltransferase, EC 2.3.1.87
   Serotonin + Acetyl-CoA => N-Acetylserotonin + CoA + H+  (cytosol)
   Genes: sff:FOB90_08355
Subsystem: Tryptophan metabolism

1. Cytosol Aminopeptidase, EC 3.4.11.1, 3.4.11.2, 3.4.11.23
   R-S-Cysteinylglycine + H2O <=> R-S-Alanine + Glycine  (cytosol)
   Genes: gvg:HMPREF0421_21190
2. L-cysteinylglycine dipeptidase, EC 3.4.11.1, 3.4.11.2, 3.4.11.23
   Cys-Gly + H2O <=> Glycine + L-Cysteine  (cytosol)
   Genes: gvg:HMPREF0421_21190
Subsystem: Glutathione metabolism

1. Alcohol:Nad+ Oxidoreductase, EC 1.1.1.1
   (2-Naphthyl)methanol + NAD <=> 2-Naphthaldehyde + NADH + H+  (cytosol)
   Genes: gvg:HMPREF0421_20841 or gvg:HMPREF0421_21285
2. 1-Hydroxymethylnaphthalene:Nad+ Oxidoreductase, EC 1.1.1.1
   1-Naphthalenemethanol + NAD <=> 1-Naphthaldehyde + NADH + H+  (cytosol)
   Genes: gvg:HMPREF0421_20841 or gvg:HMPREF0421_21285
Subsystem: Naphthalene degradation

1. primary_alcohol:NAD+ oxidoreductase, EC 1.1.1.1, 1.1.1.71
   1-Alcohol + NAD <=> NADH + H+ + RCHO  (cytosol)
   Genes: gvg:HMPREF0421_20841 or gvg:HMPREF0421_21285
2. Acetyl-Coa C-Acyltransferase, Putative / 3-Ketoacyl-Coa Thiolase, Putative, EC 2.3.1.9
   2 Acetyl-CoA <=> CoA + Acetoacetyl-CoA  (cytosol)
   Genes: gvg:HMPREF0421_21107
Subsystem: Fatty Acid Degradation

1. Retinol Dehydrogenase, EC 1.1.1.1, 1.1.1.105
   Retinol + NAD <=> Retinal + NADH + H+  (cytosol)
   Genes: gvg:HMPREF0421_20841
Subsystem: Retinol metabolism

1. Acetyl-Coa C-Acyltransferase, Putative / 3-Ketoacyl-Coa Thiolase, Putative, EC 2.3.1.16, 2.3.1.9
   Butyryl-CoA + Acetyl-CoA <=> 3-Oxohexanoyl-CoA + CoA  (cytosol)
   Genes: gvg:HMPREF0421_21107
Subsystem: Fatty acid elongation

1. Chloroacetic acid halidohydrolase, EC 3.8.1.2, 3.8.1.3
   Chloroacetic acid + H2O <=> H+ + Cl- + Glycolate  (cytosol)
   Genes: gvg:HMPREF0421_20683
Subsystem: Chlorocyclohexane and chlorobenzene degradation

1. 4-Hydroxybutanoate:NAD+ oxidoreductase, EC 1.1.1.61, 1.2.1.16
   4-Oxobutanoate + NADH + H+ <=> 4-Hydroxybutanoate + NAD  (cytosol)
   Genes: gvh:HMPREF9231_0570
2. butanal dehydrogenase, EC 1.2.1.10, 1.2.1.57, 1.2.1.87
   Butanal + NAD + CoA <=> NADH + H+ + Butyryl-CoA  (cytosol)
   Genes: gvg:HMPREF0421_21285
Subsystem: Butanoate metabolism

1. rxn07486, EC 2.7.1.69
   L-Ascorbate + Protein N-pros-phosphohistidine <=> L-Ascorbate 6-phosphate + Protein histidine  (cytosol)
   Genes: gvg:HMPREF0421_20893
Subsystem: Ascorbate and aldarate metabolism

1. Carbonic acid hydro-lyase, EC 4.2.1.1
   H+ + H2CO3 <=> H2O + CO2  (cytosol)
   Genes: gvg:HMPREF0421_20156 or cyj:Cyan7822_5776
Subsystem: cyanate degradation

1. Biotin:CoA ligase (AMP-forming), EC 6.2.1.11, 6.3.4.10, 6.3.4.11
   BIOT + ATP => Biotinyl-5-AMP + PPi  (cytosol)
   Genes: dga:DEGR_01000 or gvg:HMPREF0421_20364
2. Biotinyl-5'-AMP:apo-[carboxylase] ligase (AMP-forming), EC 6.3.4.10, 6.3.4.11, 6.3.4.15
   Apo-[carboxylase] + Biotinyl-5-AMP <=> AMP + 2 H+ + Holo-[carboxylase]  (cytosol)
   Genes: dga:DEGR_01000 or gvg:HMPREF0421_20364
Subsystem: Biotin metabolism

1. 4-amino-5-aminomethyl-2-methylpyrimidine aminohydrolase, EC 3.5.99.2
   NH3 + Toxopyrimidine => (4-amino-2-methylpyrimidin-5-yl)methanaminium + H2O + H+  (cytosol)
   Genes: gvg:HMPREF0421_21010
Subsystem: base-degraded thiamine salvage

1. Phosphoenolpyruvate:glycerone phosphotransferase, EC 2.7.1.121
   Glycerone + Phosphoenolpyruvate => Pyruvate + Glycerone-phosphate  (cytosol)
   Genes: labt:FIU93_29430
Subsystem: glycerol degradation V

1. Udp-N-Acetyl-D-Mannosamine:N-Acetyl-Beta-D-Glucosaminyldiphosphoundecaprenol Beta-1,4-N-Acetylmannosaminyltransferase, EC 2.4.1.187
   UDP-N-acetyl-D-mannosamine + Undecaprenyl diphospho N-acetyl-glucosamine <=> N-Acetyl-beta-D-mannosaminyl-1,4-N-acetyl-D- glucosaminyldiphosphoundecaprenol + UDP  (cytosol)
Subsystem: poly(ribitol phosphate) wall teichoic acid biosynthesis I (B. subtilis)

1. rxn42436_c, EC 2.6.1.77
   Hypotaurine + Pyruvate <=> 2-sulfinoacetaldehyde + L-Alanine  (cytosol)
2. rxn44232_c
   2-sulfinoacetaldehyde + H2O <=> Acetaldehyde + Sulfite  (cytosol)
Subsystem: hypotaurine degradation

1. rxn41427_c, EC 2.8.1.m
   2 Reduced-ferredoxins + 3 H+ + H2S + L-Aspartate4-semialdehyde <=> 2 Oxidized-ferredoxins + H2O + Homocysteine  (cytosol)
Subsystem: L-methionine biosynthesis IV (archaea)

1. rxn11510, EC 2.7.1.-, 2.7.1.218
   fructoselysine + ATP <=> Fructoselysine 6-phosphate + ADP + H+  (cytosol)
Subsystem: fructoselysine and psicoselysine degradation

1. rxn46348_c, EC 1.3.1.101
   8 NAD(P)+ + (2S)-2,3-bis{[(3R,7R,11R)-3,7,11,15-tetramethylhexadecyl]oxy}propyl phosphate <=> 2,3-Bis-O-(geranylgeranyl)glycerol 1-phosphate + 8 NADH-P-OR-NOP + 8 H+  (cytosol)
2. rxn45744_c
   16 Oxidized-ferredoxins + (2S)-2,3-bis{[(3R,7R,11R)-3,7,11,15-tetramethylhexadecyl]oxy}propyl phosphate <=> 16 H+ + 2,3-Bis-O-(geranylgeranyl)glycerol 1-phosphate + 16 Reduced-ferredoxins  (cytosol)
Subsystem: archaetidylserine and archaetidylethanolamine biosynthesis

1. Rxnqt-4383.M, EC 2.3.1.15
   Glycerol-3-phosphate + strcoa <=> 1-octadecanoyl-sn-glycerol 3-phosphate + CoA  (cytosol)
Subsystem: superpathway of phospholipid biosynthesis I (bacteria)

1. 4,4'-Diapophytoene:Fad Oxidoreductase, EC 1.3.8.o
   3 FADH2 + 4,4'-Diaponeurosporene => Dehydrosqualene + 3 FAD  (cytosol)
2. 4,4'-Diapophytoene:Fad Oxidoreductase, EC 1.3.8.2
   Dehydrosqualene => 4,4'-Diaponeurosporene + 6 H+  (cytosol)
Subsystem: Carotenoid biosynthesis

1. rxn46555_c
   3 H2O + Cellotetraose <=> 4 D-Glucose  (cytosol)
Subsystem: cellulose degradation I (cellulosome)

1. squalene synthase, EC 2.5.1.21
   2 Farnesyldiphosphate + NADH-P-OR-NOP <=> 2 PPi + H+ + Supraene + NAD(P)+  (cytosol)
Subsystem: superpathway of ergosterol biosynthesis I

1. SULFITE-REDUCTASE-FERREDOXIN-RXN, EC 1.8.7.1
   3 H2O + H2S + 6 Oxidized-ferredoxins <=> 6 H+ + Sulfite + 6 Reduced-ferredoxins  (cytosol)
Subsystem: assimilatory sulfate reduction II

1. RXN-11126
   2 N5-formyl-N5-hydroxy-L-ornithine + L-2,4-Diaminobutyrate + L-Glutamate + L-Lysine + L-Arginine + 2 L-Serine + L-Tyrosine + 2 L-Threonine <=> ferribactin + 12 H2O  (cytosol)
2. rxn42091_c
   11 ATP + L-Glutamate + L-Lysine + L-Arginine + 2 L-Serine + L-Tyrosine + 2 L-Threonine + L-2,4-Diaminobutyrate + 2 N5-formyl-N5-hydroxy-L-ornithine <=> H2O + 11 PPi + 11 AMP + 22 H+ + ferribactin  (cytosol)
Subsystem: pyoverdine I biosynthesis

1. Anthranilate Hydroxylase, EC 1.14.12.1
   O2 + 3 H+ + Anthranilate + NADH-P-OR-NOP <=> CO2 + NH3 + Catechol + NAD(P)+  (cytosol)
Subsystem: indole-3-acetate degradation

1. Ubiquinol Oxidase, EC 1.10.3.-
   O2 [extracellular] + 4 H+ [extracellular] + 2 Ubiquinol-8 [extracellular] => 2 H2O [cytosol] + 4 H+ [cytosol] + 2 Ubiquinone-8 [cytosol]
Subsystem: pyruvate to cytochrome bo oxidase electron transfer

1. Reduced Flavodoxin:Dinitrogen Oxidoreductase (Atp-Hydrolysing), EC 1.19.6.1
   6 Reduced-flavodoxins + H2O + ATP + 7 H+ + N2 <=> 6 Oxidized-flavodoxins + ADP + Phosphate + 2 NH3  (cytosol)
Subsystem: nitrogen fixation II (flavodoxin)

1. bifurcating [FeFe] hydrogenase, EC 1.12.1.4
   NAD + 2 H2 + 2 Oxidized-ferredoxins <=> NADH + 3 H+ + 2 Reduced-ferredoxins  (cytosol)
Subsystem: hydrogen production I

1. R09996
   2 NO <=> O2 + N2  (cytosol)
Subsystem: nitrite-dependent anaerobic methane oxidation